One subsystem of Lactobacillus delbrueckii subsp. bulgaricus strain DSM 20080 (Tjmoutinho/Lactobacillus), a genome-scale metabolic model of Lactobacillus delbrueckii subsp. bulgaricus: 7 reactions and 5 genes.
The model file names no subsystems; reactions are grouped by the subsystem or pathway that their identifiers have in BiGG, VMH, KEGG or MetaCyc, so a group may be only a fragment of its pathway.

1. rxn04723, EC 1.2.1.-
   H2O + NAD + 3-Methylsalicylaldehyde <-> NADH + 2 H+ + 3-Methylsalicylate  (cytosol)
   Genes: 1585_._24_._peg_._1287

2. (2-naphthyl)methanol:NAD+ oxidoreductase, EC 1.1.1.1
   NAD + (2-Naphthyl)methanol <-> NADH + H+ + 2-Naphthaldehyde  (cytosol)
   Genes: 1585_._24_._peg_._1623 or 1585_._24_._peg_._866 or 1585_._24_._peg_._867 or 1585_._24_._peg_._868

3. rxn04737, EC 1.2.1.-
   H2O + NAD + 2-Naphthaldehyde <-> NADH + 2 H+ + 2-Naphthoic acid  (cytosol)
   Genes: 1585_._24_._peg_._1287

4. salicylaldehyde:NAD+ oxidoreductase, EC 1.2.1.-, 1.2.1.65
   H2O + NAD + Salicylaldehyde <-> NADH + 2 H+ + SALC  (cytosol)
   Genes: 1585_._24_._peg_._1287

5. 1-hydroxymethylnaphthalene:NAD+ oxidoreductase, EC 1.1.1.1
   NAD + 1-Naphthalenemethanol <-> NADH + H+ + 1-Naphthaldehyde  (cytosol)
   Genes: 1585_._24_._peg_._1623 or 1585_._24_._peg_._866 or 1585_._24_._peg_._867 or 1585_._24_._peg_._868

6. rxn04727, EC 1.2.1.-
   H2O + NAD + 1-Naphthaldehyde <-> NADH + 2 H+ + 1-Naphthoic acid  (cytosol)
   Genes: 1585_._24_._peg_._1287

7. rxn04744, EC 1.2.1.-
   H2O + NAD + 4-Hydroxymethylsalicylaldehyde <-> NADH + 2 H+ + 4-Hydroxymethylsalicylate  (cytosol)
   Genes: 1585_._24_._peg_._1287

Subsystem: Naphthalene degradation